One subsystem of Path2Models BMID000000142715, a genome-scale metabolic model of Desulfitobacterium dehalogenans (strain ATCC 51507 / DSM 9161 / JW/IU-DC1): 1 reaction and 1 gene.
The model assigns no subsystems; reactions are grouped by the KEGG pathway of their KEGG reaction, so a group may be only a fragment of its pathway. Arrows are two-way because the pipeline did not curate directions.

1. (1S,2R)-1-C-(indol-3-yl)glycerol 3-phosphate D-glyceraldehyde-3-phosphate-lyase, EC 4.1.2.8, 4.2.1.20
   indole + D-glyceraldehyde 3-phosphate <-> (1S,2R)-1-C-(indol-3-yl)glycerol 3-phosphate(2-)  (intracellular)
   Genes: Desde_3748

Subsystem: Benzoxazinoid biosynthesis